EMBL GEMs Ruminococcus callidus ATCC 27760: Tyrosine, Tryptophan, and Phenylalanine Metabolism
Organism: Ruminococcus callidus ATCC 27760
22 reactions and 25 genes.
The model file names no subsystems; reactions are grouped by the subsystem or pathway that their identifiers have in BiGG, VMH, KEGG or MetaCyc, so a group may be only a fragment of its pathway.

1. 3-deoxy-D-arabino-heptulosonate 7-phosphate synthetase (DDPA), EC 2.5.1.54
   D-Erythrose 4-phosphate + H2O + Phosphoenolpyruvate → 2-Dehydro-3-deoxy-D-arabino-heptonate 7-phosphate + Phosphate  (cytosol)
   Genes: WP_084194324.1

2. 3-dehydroquinate synthase (DHQS), EC 4.2.3.4
   2-Dehydro-3-deoxy-D-arabino-heptonate 7-phosphate → 3-Dehydroquinate + Phosphate  (cytosol)
   Genes: aroB

3. 3-dehydroquinate dehydratase, irreversible (DHQTi), EC 4.2.1.10
   3-Dehydroquinate → 3-Dehydroshikimate + H2O  (cytosol)
   Genes: aroQ

4. Shikimate dehydrogenase (SHK3Dr), EC 1.1.1.282
   3-Dehydroshikimate + H+ + NADPH ⇌ NADP+ + Shikimate  (cytosol)
   Genes: ACPB69_RS01050

5. Shikimate kinase (SHKK), EC 2.7.1.71
   ATP + Shikimate → ADP + H+ + Shikimate 5-phosphate  (cytosol)
   Genes: ACPB69_RS09465 or ACPB69_RS01045

6. 3-phosphoshikimate 1-carboxyvinyltransferase (PSCVT), EC 2.5.1.19
   Phosphoenolpyruvate + Shikimate 5-phosphate ⇌ 5-O-(1-Carboxyvinyl)-3-phosphoshikimate + Phosphate  (cytosol)
   Genes: aroA

7. Chorismate synthase (CHORS), EC 4.2.3.5
   5-O-(1-Carboxyvinyl)-3-phosphoshikimate → Chorismate + Phosphate  (cytosol)
   Genes: aroC

8. Anthranilate synthase (ANS), EC 4.1.3.27
   Chorismate + L-Glutamine → Anthranilate + L-Glutamate + H+ + Pyruvate  (cytosol)
   Genes: ACPB69_RS05010

9. Anthranilate phosphoribosyltransferase (ANPRT), EC 2.4.2.18
   Anthranilate + 5-Phospho-alpha-D-ribose 1-diphosphate → Diphosphate + N-(5-Phospho-D-ribosyl)anthranilate  (cytosol)
   Genes: ACPB69_RS05010

10. Phosphoribosylanthranilate isomerase (irreversible) (PRAIi), EC 5.3.1.24
   N-(5-Phospho-D-ribosyl)anthranilate → 1-(2-Carboxyphenylamino)-1-deoxy-D-ribulose 5-phosphate  (cytosol)
   Genes: ACPB69_RS05020

11. Indole-3-glycerol-phosphate synthase (IGPS), EC 4.1.1.48
   1-(2-Carboxyphenylamino)-1-deoxy-D-ribulose 5-phosphate + H+ → C'-(3-Indolyl)-glycerol 3-phosphate + CO2 + H2O  (cytosol)
   Genes: trpC

12. Tryptophan synthase (indoleglycerol phosphate) (TRPS1), EC 4.2.1.20
   C'-(3-Indolyl)-glycerol 3-phosphate + L-Serine → Glyceraldehyde 3-phosphate + H2O + L-Tryptophan  (cytosol)
   Genes: trpB and trpA

13. Tryptophan synthase (indoleglycerol phosphate) (TRPS3), EC 4.2.1.20
   C'-(3-Indolyl)-glycerol 3-phosphate → Glyceraldehyde 3-phosphate + Indole  (cytosol)
   Genes: trpA

14. Tryptophan synthase (indole) (TRPS2), EC 4.2.1.20
   Indole + L-Serine → H2O + L-Tryptophan  (cytosol)
   Genes: trpB

15. Phenylalanine transaminase (PHETA1), EC 2.6.1.9
   2-Oxoglutarate + L-Phenylalanine ⇌ L-Glutamate + Phenylpyruvate  (cytosol)
   Genes: ACPB69_RS05685 or ACPB69_RS02110 or ACPB69_RS05045

16. Tyrosine transaminase (TYRTA), EC 2.6.1.1, 2.6.1.5, 2.6.1.57
   2-Oxoglutarate + L-Tyrosine ⇌ 3-(4-Hydroxyphenyl)pyruvate + L-Glutamate  (cytosol)
   Genes: ACPB69_RS05685 or ACPB69_RS05045

17. Indolepyruvate ferredoxin oxidoreductase (hydroxyphenylpyvurate) (IOR3b)
   3-(4-Hydroxyphenyl)pyruvate + CoA + Ferredoxin (oxidized form 4:2) ⇌ CO2 + H+ + 4 Hydroxyphenylacetyl CoA C29H42N7O18P3S + Ferredoxin (reduced form 4:2)  (cytosol)
   Genes: (iorA and WP_051343803.1) or (ACPB69_RS12585 and ACPB69_RS12590 and ACPB69_RS12595 and ACPB69_RS12600)

18. Indolepyruvate ferredoxin oxidoreductase (phenylpyvurate) (IOR2b)
   CoA + Phenylpyruvate + Ferredoxin (oxidized form 4:2) ⇌ CO2 + H+ + Phenylacetyl-CoA + Ferredoxin (reduced form 4:2)  (cytosol)
   Genes: (iorA and WP_051343803.1) or (ACPB69_RS12585 and ACPB69_RS12590 and ACPB69_RS12595 and ACPB69_RS12600)

19. Indolepyruvate ferredoxin oxidoreductase (IORb)
   CoA + Indolepyruvate + Ferredoxin (oxidized form 4:2) ⇌ CO2 + H+ + Ferredoxin (reduced form 4:2) + S-2-(indol-3-yl)acetyl-CoA  (cytosol)
   Genes: (iorA and WP_051343803.1) or (ACPB69_RS12585 and ACPB69_RS12590 and ACPB69_RS12595 and ACPB69_RS12600)

20. Chorismate mutase (CHORM), EC 5.4.99.5
   Chorismate → Prephenate  (cytosol)
   Genes: ACPB69_RS03740 or ACPB69_RS07870

21. Prephenate dehydrogenase (PPND), EC 1.3.1.12
   NAD+ + Prephenate → 3-(4-Hydroxyphenyl)pyruvate + CO2 + NADH  (cytosol)
   Genes: ACPB69_RS04245

22. Prephenate dehydratase (PPNDH), EC 4.2.1.91
   H+ + Prephenate → CO2 + H2O + Phenylpyruvate  (cytosol)
   Genes: ACPB69_RS07870